Cysteine and methionine metabolism in Lentilactobacillus hilgardii DSM 20176 = ATCC 8290
Subsystem of Lactobacillus hilgardii DSM 20176 = ATCC 8290 (Tjmoutinho/Lactobacillus), a genome-scale metabolic model of Lentilactobacillus hilgardii DSM 20176 = ATCC 8290. It holds 16 reactions and 16 genes.
The model file names no subsystems; reactions are grouped by the subsystem or pathway that their identifiers have in BiGG, VMH, KEGG or MetaCyc, so a group may be only a fragment of its pathway.

reaction | equation | compartment | EC | gene rule | PMID
acetyl-CoA:L-serine O-acetyltransferase | Acetyl-CoA + L-Serine => CoA + O-Acetyl-L-serine | cytosol | 2.3.1.30 | 1423757_._3_._peg_._1637 | -
Methylthioadenosine methylthioribohydrolase | H2O + 5-Methylthioadenosine <=> Adenine + 5-Methylthio-D-ribose | cytosol | 3.2.2.16, 3.2.2.9 | 1423757_._3_._peg_._2030 and 1423757_._3_._peg_._2030 | -
S-Adenosyl-L-homocysteine homocysteinylribohydrolase | H2O + S-Adenosyl-homocysteine <=> Adenine + S-Ribosylhomocysteine | cytosol | 3.2.2.9 | 1423757_._3_._peg_._2030 and 1423757_._3_._peg_._2030 | -
L-Cysteine hydrogen-sulfide-lyase (deaminating; pyruvate-forming) | H2O + L-Cysteine => NH3 + Pyruvate + H+ + H2S | cytosol | 4.1.99.1, 4.4.1.1, 4.4.1.28 | 1423757_._3_._peg_._1636 or 1423757_._3_._peg_._2193 | -
O4-succinyl-L-homoserine:hydrogen sulfide S-(3-amino-3-carboxypropyl)transferase | H2S + O-Succinyl-L-homoserine => Succinate + Homocysteine | cytosol | 2.5.1.-, 2.5.1.48 | 1423757_._3_._peg_._143 or 1423757_._3_._peg_._1842 | -
S-Adenosyl-L-methionine:L-homocysteine S-methyltransferase | S-Adenosyl-L-methionine + Homocysteine <=> S-Adenosyl-homocysteine + L-Methionine + H+ | cytosol | 2.1.1.10 | 1423757_._3_._peg_._1264 | -
5-Methyltetrahydropteroyltri-L-glutamate:L-homocysteine S-methyltransferase | Homocysteine + 5-Methyltetrahydropteroyltri-L-glutamate <=> L-Methionine + Tetrahydropteroyltri-L-glutamate | cytosol | 2.1.1.14 | 1423757_._3_._peg_._1846 | -
ATP:L-methionine S-adenosyltransferase | H2O + ATP + L-Methionine => Phosphate + PPi + S-Adenosyl-L-methionine + H+ | cytosol | 2.5.1.6 | 1423757_._3_._peg_._1703 | -
2-keto-4-methylthiobutyrate transamination | L-Glutamate + 4-methylthio 2-oxobutyrate <=> 2-Oxoglutarate + L-Methionine | cytosol | 2.6.1.5, 2.6.1.57 | 1423757_._3_._peg_._2333 | -
O-acetyl-L-homoserine:hydrogen sulfide S-(3-amino-3-carboxypropyl)transferase | H2S + O-Acetyl-L-homoserine => Acetate + Homocysteine | cytosol | 2.5.1.49, 4.2.99.10 | 1423757_._3_._peg_._143 or 1423757_._3_._peg_._1842 | -
O-Acetyl-L-homoserine succinate-lyase (adding cysteine) | L-Cysteine + O-Acetyl-L-homoserine <=> Acetate + H+ + Cystathionine | cytosol | 2.5.1.48 | 1423757_._3_._peg_._1475 | -
Acetyl-CoA:L-homoserine O-acetyltransferase | Acetyl-CoA + L-Homoserine => CoA + O-Acetyl-L-homoserine | cytosol | 2.3.1.31 | 1423757_._3_._peg_._141 | -
O-acetyl-L-homoserine acetate-lyase (L-homocysteine forming) | H2S2O3 + O-Acetyl-L-homoserine + trdrd => Acetate + H+ + Sulfite + Homocysteine + trdox | cytosol | - | 1423757_._3_._peg_._143 or 1423757_._3_._peg_._1842 | -
3-Mercaptolactate:NAD+ oxidoreductase | NAD + 3-Mercaptolactate <=> NADH + H+ + Mercaptopyruvate | cytosol | 1.1.1.27 | 1423757_._3_._peg_._1143 or 1423757_._3_._peg_._1232 or 1423757_._3_._peg_._391 | -
Succinyl-CoA:L-homoserine O-succinyltransferase | Succinyl-CoA + L-Homoserine => CoA + O-Succinyl-L-homoserine | cytosol | 2.3.1.46 | 1423757_._3_._peg_._144 | -
O-Succinyl-L-homoserine succinate-lyase (deaminating; 2-oxobutanoate-forming) | H2O + O-Succinyl-L-homoserine => NH3 + Succinate + H+ + 2-Oxobutyrate | cytosol | 2.5.1.48, 4.3.1.- | 1423757_._3_._peg_._1475 | -

Genes: 1423757_._3_._peg_._1637, 1423757_._3_._peg_._2030, 1423757_._3_._peg_._1264, 1423757_._3_._peg_._143, 1423757_._3_._peg_._1842, 1423757_._3_._peg_._1846, 1423757_._3_._peg_._1636, 1423757_._3_._peg_._2193, 1423757_._3_._peg_._1703, 1423757_._3_._peg_._1475, 1423757_._3_._peg_._141, 1423757_._3_._peg_._1143, 1423757_._3_._peg_._1232, 1423757_._3_._peg_._391, 1423757_._3_._peg_._2333, 1423757_._3_._peg_._144